One subsystem of 2702.526 (emmamglass/bacterialvaginosis_interactions), a genome-scale metabolic model of Gardnerella vaginalis: 34 reactions and 6 genes.
The model file names no subsystems; reactions are grouped by the subsystem or pathway that their identifiers have in BiGG, VMH, KEGG or MetaCyc, so a group may be only a fragment of its pathway.
The model names genes by KEGG entries, such as gva:HMPREF0424_0812. These are probably homologs, not this organism's own genes.

- Palmitate + ATP + CoA → AMP + Palmitoyl-CoA + PPi + H+ in the cytosol. Acyl-Coenzyme A Ligase (EC 6.2.1.3), encoded by gva:HMPREF0424_0812 or gva:HMPREF0424_0860 or gva:HMPREF0424_0949.
- CoA + H+ + hexadecanoyl-acp ⇌ Palmitoyl-CoA + ACP in the cytosol. [Acyl-Carrier-Protein] Acetyltransferase, no gene assigned.
- Malonyl-acyl-carrierprotein- + Myristoyl-ACP ⇌ 3-oxohexadecanoyl-acp + ACP + CO2 in the cytosol. 3-oxoacyl-[acyl-carrier-protein] synthase (EC 2.3.1.179, 2.3.1.180, 2.3.1.41), encoded by gva:HMPREF0424_1197.
- R-3-hydroxypalmitoyl-acyl-carrierprotein- + NADP + 2 H+ ⇌ NADPH + 3-oxohexadecanoyl-acp in the cytosol. (3R)-3-Hydroxypalmitoyl-[acyl-carrier-protein]:NADP+ oxidoreductase (EC 1.1.1.100, 2.3.1.85, 2.3.1.86), encoded by gva:HMPREF0424_1197.
- Acetyl-ACP + Malonyl-acyl-carrierprotein- ⇌ Acetoacetyl-ACP + CO2 + ACP in the cytosol. Acetoacetyl-[Acyl-Carrier Protein] Synthase (EC 2.3.1.179, 2.3.1.180, 2.3.1.41), encoded by gva:HMPREF0424_1197.
- (R)-3-Hydroxybutanoyl-[acyl-carrier protein] + NADP ⇌ NADPH + Acetoacetyl-ACP in the cytosol. (3R)-3-Hydroxybutanoyl-[acyl-carrier protein]:NADP+ oxidoreductase (EC 1.1.1.100, 2.3.1.85, 2.3.1.86), encoded by gva:HMPREF0424_1197.
- H+ + hexadecanoyl-acp + Malonyl-acyl-carrierprotein- ⇌ 3-Oxostearoyl-[acp] + CO2 + ACP in the cytosol. 3-Oxoacyl-[Acyl-Carrier-Protein] Synthase Homolog (EC 2.3.1.-, 2.3.1.179, 2.3.1.41), encoded by gva:HMPREF0424_1197.
- Dodecanoyl-ACP + Malonyl-acyl-carrierprotein- ⇌ CO2 + 3-oxotetradecanoyl-acp + ACP in the cytosol. Beta-Ketoacyl-Acp Synthetase (EC 2.3.1.179, 2.3.1.180, 2.3.1.41), encoded by gva:HMPREF0424_1197.
- HMA + NADP ⇌ 3-oxotetradecanoyl-acp + NADPH in the cytosol. 3-Oxo-Meristoyl-[Acyl-Carrier Protein] Reductase (EC 1.1.1.100, 2.3.1.85, 2.3.1.86), encoded by gva:HMPREF0424_1197.
- Decanoyl-ACP + Malonyl-acyl-carrierprotein- ⇌ CO2 + 3-oxododecanoyl-acp + ACP in the cytosol. 3-oxo-dodecanoyl-[acyl-carrier protein] synthase (EC 2.3.1.179, 2.3.1.180, 2.3.1.41), encoded by gva:HMPREF0424_1197.
- D-3-Hydroxydodecanoyl-[acp] + NADP ⇌ 3-oxododecanoyl-acp + NADPH in the cytosol. 3-Oxo-Dodecanoyl-[Acyl-Carrier Protein] Reductase (EC 1.1.1.100, 2.3.1.85, 2.3.1.86), encoded by gva:HMPREF0424_1197.
- H+ + Malonyl-CoA + ACP ⇌ CoA + Malonyl-acyl-carrierprotein- in the cytosol. FabD (EC 2.3.1.39, 2.3.1.85, 2.3.1.86), encoded by gva:HMPREF0424_1197.
- Octanoyl-ACP + Malonyl-acyl-carrierprotein- ⇌ 3-oxodecanoyl-acp + CO2 + ACP in the cytosol. 3-oxo-decanoyl-[acyl-carrier protein] synthase (EC 2.3.1.179, 2.3.1.180, 2.3.1.41), encoded by gva:HMPREF0424_1197.
- (R)-3-Hydroxydecanoyl-[acyl-carrier protein] + NADP ⇌ NADPH + H+ + 3-oxodecanoyl-acp in the cytosol. (3R)-3-Hydroxydecanoyl-[acyl-carrier-protein]:NADP+ oxidoreductase (EC 1.1.1.100, 2.3.1.85, 2.3.1.86), encoded by gva:HMPREF0424_1197.
- Acetyl-CoA + ACP ⇌ CoA + Acetyl-ACP in the cytosol. 3-oxoacyl-[acyl-carrier-protein] synthase III, beta-ketoacyl-ACP synthase III / 3-ketoacyl-acyl carrier protein synthase III (KAS III) (EC 2.3.1.179, 2.3.1.180, 2.3.1.38), encoded by gva:HMPREF0424_1197.
- Butyryl-ACP + Malonyl-acyl-carrierprotein- ⇌ 3-Oxohexanoyl-[acp] + CO2 + ACP in the cytosol. 3-oxo-hexanoyl-[acyl-carrier protein] synthase (EC 2.3.1.179, 2.3.1.180, 2.3.1.41), encoded by gva:HMPREF0424_1197.
- NADP + D-3-Hydroxyhexanoyl-[acp] ⇌ NADPH + 3-Oxohexanoyl-[acp] in the cytosol. 3-Hydroxyhexanoyl-[Acyl-Carrier Protein] Reductase (EC 1.1.1.100, 2.3.1.85, 2.3.1.86), encoded by gva:HMPREF0424_1197.
- H+ + Hexanoyl-ACP + Malonyl-acyl-carrierprotein- ⇌ CO2 + 3-oxooctanoyl-acp + ACP in the cytosol. 3-oxo-octanoyl-[acyl-carrier protein] synthase (EC 2.3.1.179, 2.3.1.180, 2.3.1.41), encoded by gva:HMPREF0424_1197.
- (R)-3-Hydroxyoctanoyl-[acyl-carrier protein] + NADP ⇌ 3-oxooctanoyl-acp + NADPH + H+ in the cytosol. (3R)-3-Hydroxyoctanoyl-[acyl-carrier-protein]:NADP+ oxidoreductase (EC 1.1.1.100, 2.3.1.85, 2.3.1.86), encoded by gva:HMPREF0424_1197.
- ATP + Acetyl-CoA + H2CO3 → Malonyl-CoA + ADP + Phosphate + H+ in the cytosol. ACCOACr (EC 6.4.1.2), encoded by gva:HMPREF0424_1199.
- Butyryl-ACP + NAD ⇌ But-2-enoyl-[acyl-carrier protein] + NADH + 2 H+ in the cytosol. 2enoyl-acp reductase (c4:0) (EC 1.3.1.9, 2.3.1.86), encoded by sgy:Sgly_3035 or gva:HMPREF0424_1197.
- (R)-3-Hydroxybutanoyl-[acyl-carrier protein] ⇌ H2O + But-2-enoyl-[acyl-carrier protein] in the cytosol. Crotonoyl-[Acyl-Carrier-Protein] Hydratase (EC 4.2.1.58), encoded by gva:HMPREF0424_1197.
- Myristoyl-ACP + NAD ⇌ (2E)-Tetradecenoyl-[acp] + NADH + 2 H+ in the cytosol. C-acyltransferase(decarboxylating, oxoacyl- and enoyl-reducing) (EC 1.3.1.9, 2.3.1.86), encoded by sgy:Sgly_3035 or gva:HMPREF0424_1197.
- HMA ⇌ H2O + (2E)-Tetradecenoyl-[acp] in the cytosol. Fatty-Acid Synthase (EC 2.3.1.85, 2.3.1.86, 4.2.1.59), encoded by gva:HMPREF0424_1197.
- Dodecanoyl-ACP + NAD ⇌ (2E)-Dodecenoyl-[acp] + NADH + 2 H+ in the cytosol. Trans Dodec-2-Enoyl-[Acp] Reductase (EC 1.3.1.9, 2.3.1.86), encoded by sgy:Sgly_3035 or gva:HMPREF0424_1197.
- D-3-Hydroxydodecanoyl-[acp] ⇌ H2O + (2E)-Dodecenoyl-[acp] in the cytosol. Fatty-Acid Synthase (EC 2.3.1.85, 2.3.1.86, 4.2.1.58), encoded by gva:HMPREF0424_1197.
- hexadecanoyl-acp + NAD ⇌ (2E)-Hexadecenoyl-[acp] + NADH + H+ in the cytosol. 2enoyl-acp reductase (c16:0) (EC 1.3.1.9, 2.3.1.86), encoded by sgy:Sgly_3035 or gva:HMPREF0424_1197.
- 2 H+ + R-3-hydroxypalmitoyl-acyl-carrierprotein- ⇌ H2O + (2E)-Hexadecenoyl-[acp] in the cytosol. Fatty-Acid Synthase (EC 2.3.1.85, 2.3.1.86, 4.2.1.61), encoded by gva:HMPREF0424_1197.
- Octanoyl-ACP + NAD ⇌ (2E)-Octenoyl-[acp] + NADH + H+ in the cytosol. Trans Oct-2-Enoyl-[Acp] Reductase (EC 1.3.1.9, 2.3.1.86), encoded by sgy:Sgly_3035 or gva:HMPREF0424_1197.
- (R)-3-Hydroxyoctanoyl-[acyl-carrier protein] ⇌ H2O + (2E)-Octenoyl-[acp] in the cytosol. Fatty-Acid Synthase (EC 2.3.1.85, 2.3.1.86, 4.2.1.58), encoded by gva:HMPREF0424_1197.
- Decanoyl-ACP + NAD ⇌ (2E)-Decenoyl-[acp] + NADH + 2 H+ in the cytosol. 2enoyl-acp reductase (c10:0) (EC 1.3.1.9, 2.3.1.86), encoded by sgy:Sgly_3035 or gva:HMPREF0424_1197.
- (R)-3-Hydroxydecanoyl-[acyl-carrier protein] ⇌ H2O + H+ + (2E)-Decenoyl-[acp] in the cytosol. Fatty-Acid Synthase (EC 2.3.1.85, 2.3.1.86, 4.2.1.58), encoded by gva:HMPREF0424_1197.
- Hexanoyl-ACP + NAD ⇌ (2E)-Hexenoyl-[acp] + NADH + H+ in the cytosol. Trans Hex-2-Enoyl-[Acp]-Reductase (EC 1.3.1.9, 2.3.1.86), encoded by sgy:Sgly_3035 or gva:HMPREF0424_1197.
- D-3-Hydroxyhexanoyl-[acp] ⇌ H2O + (2E)-Hexenoyl-[acp] in the cytosol. Fatty-Acid Synthase (EC 2.3.1.85, 2.3.1.86, 4.2.1.58), encoded by gva:HMPREF0424_1197.

Subsystem: Fatty acid biosynthesis